# Terpenoid backbone biosynthesis - Xylella fastidiosa M23
KEGG pathway xfn00900
Organism: Xylella fastidiosa M23 (Prokaryotes > Bacteria > other Gammaproteobacteria > Xylella)
Genes are placed on KEGG's reference pathway by orthology. The organism may not use every step.
Class: Metabolism > Metabolism of terpenoids and polyketides

Terpenoids, also known as isoprenoids, are a large class of natural products consisting of isoprene (C5) units. There are two biosynthetic pathways, the mevalonate pathway and the non-mevalonate pathway or the MEP/DOXP pathway, for the terpenoid building blocks: isopentenyl diphosphate (IPP) and dimethylallyl diphosphate (DMAPP). The action of prenyltransferases then generates higher-order building blocks: geranyl diphosphate (GPP), farsenyl diphosphate (FPP), and geranylgeranyl diphosphate (GGPP), which are the precursors of monoterpenoids (C10), sesquiterpenoids (C15), and diterpenoids (C20), respectively. Condensation of these building blocks gives rise to the precursors of sterols (C30) and carotenoids (C40). The MEP/DOXP pathway is absent in higher animals and fungi, but in green plants the MEP/DOXP and mevalonate pathways co-exist in separate cellular compartments. The MEP/DOXP pathway, operating in the plastids, is responsible for the formation of essential oil monoterpenes and linalyl acetate, some sesquiterpenes, diterpenes, and carotenoids and phytol. The mevalonate pathway, operating in the cytosol, gives rise to triterpenes, sterols, and most sesquiterpenes.

[C5 isoprenoid biosynthesis, non-mevalonate pathway (module M00096, partly present)]
1) D-Glyceraldehyde 3-phosphate + Pyruvate <=> 1-Deoxy-D-xylulose 5-phosphate. Pyruvate + D-Glyceraldehyde 3-phosphate <=> 1-Deoxy-D-xylulose 5-phosphate + CO2 (R05636, EC 2.2.1.7). Catalysed by 1-deoxy-D-xylulose-5-phosphate synthase: XfasM23_1378.
2) 1-Deoxy-D-xylulose 5-phosphate => 2-C-Methyl-D-erythritol 4-phosphate. 2-C-Methyl-D-erythritol 4-phosphate + NADP+ <=> 1-Deoxy-D-xylulose 5-phosphate + NADPH + H+ (R05688, EC 1.1.1.267). Catalysed by 1-deoxy-D-xylulose-5-phosphate reductoisomerase: XfasM23_0324.
3) 2-C-Methyl-D-erythritol 4-phosphate => 4-(Cytidine 5'-diphospho)-2-C-methyl-D-erythritol. 2-C-Methyl-D-erythritol 4-phosphate + CTP <=> 4-(Cytidine 5'-diphospho)-2-C-methyl-D-erythritol + Diphosphate (R05633, EC 2.7.7.60). Catalysed by 2-C-methyl-D-erythritol 4-phosphate cytidylyltransferase: XfasM23_0570.
4) 4-(Cytidine 5'-diphospho)-2-C-methyl-D-erythritol => 2-Phospho-4-(cytidine 5'-diphospho)-2-C-methyl-D-erythritol. 4-(Cytidine 5'-diphospho)-2-C-methyl-D-erythritol + ATP <=> 2-Phospho-4-(cytidine 5'-diphospho)-2-C-methyl-D-erythritol + ADP (R05634, EC 2.7.1.148). Catalysed by 4-diphosphocytidyl-2-C-methyl-D-erythritol kinase: XfasM23_2119.
5) 2-Phospho-4-(cytidine 5'-diphospho)-2-C-methyl-D-erythritol => 2-C-Methyl-D-erythritol 2,4-cyclodiphosphate. 2-Phospho-4-(cytidine 5'-diphospho)-2-C-methyl-D-erythritol <=> 2-C-Methyl-D-erythritol 2,4-cyclodiphosphate + CMP (R05637, EC 4.6.1.12). Catalysed by 2-C-methyl-D-erythritol 2,4-cyclodiphosphate synthase: XfasM23_0571.
6) 2-C-Methyl-D-erythritol 2,4-cyclodiphosphate => 1-Hydroxy-2-methyl-2-butenyl 4-diphosphate. 2-C-Methyl-D-erythritol 2,4-cyclodiphosphate + 2 Reduced ferredoxin <=> 1-Hydroxy-2-methyl-2-butenyl 4-diphosphate + H2O + 2 Oxidized ferredoxin (R08689, EC 1.17.7.1). Catalysed by (E)-4-hydroxy-3-methylbut-2-enyl-diphosphate synthase: XfasM23_2062. Alternatively: 1-Hydroxy-2-methyl-2-butenyl 4-diphosphate + H2O + Oxidized flavodoxin <=> 2-C-Methyl-D-erythritol 2,4-cyclodiphosphate + Reduced flavodoxin (R10859, EC 1.17.7.3). Catalysed by (E)-4-hydroxy-3-methylbut-2-enyl-diphosphate synthase: XfasM23_2062.
7) 1-Hydroxy-2-methyl-2-butenyl 4-diphosphate => Isopentenyl diphosphate. 1-Hydroxy-2-methyl-2-butenyl 4-diphosphate + 2 Reduced ferredoxin + 2 H+ <=> Isopentenyl diphosphate + 2 Oxidized ferredoxin + H2O (R05884, EC 1.17.7.4). Catalysed by 4-hydroxy-3-methylbut-2-en-1-yl diphosphate reductase: XfasM23_1519.
8) Isopentenyl diphosphate <=> Dimethylallyl diphosphate. Reaction R01123. No gene is listed for this step.

[C10-C20 isoprenoid biosynthesis, bacteria (module M00364, partly present)]
1) Dimethylallyl diphosphate + Isopentenyl diphosphate => Geranyl diphosphate. Dimethylallyl diphosphate + Isopentenyl diphosphate <=> Diphosphate + Geranyl diphosphate (R01658, EC 2.5.1.1). Catalysed by farnesyl diphosphate synthase: XfasM23_1599.
2) Geranyl diphosphate + Isopentenyl diphosphate => trans,trans-Farnesyl diphosphate. Geranyl diphosphate + Isopentenyl diphosphate <=> Diphosphate + trans,trans-Farnesyl diphosphate (R02003, EC 2.5.1.10). Catalysed by farnesyl diphosphate synthase: XfasM23_1599.
3) trans,trans-Farnesyl diphosphate + Isopentenyl diphosphate => Geranylgeranyl diphosphate. Reaction R02061. No gene is listed for this step.

[Further reactions]
- 1-Hydroxy-2-methyl-2-butenyl 4-diphosphate => Dimethylallyl diphosphate. Dimethylallyl diphosphate + 2 Oxidized ferredoxin + H2O <=> 1-Hydroxy-2-methyl-2-butenyl 4-diphosphate + 2 Reduced ferredoxin + 2 H+ (R08210, EC 1.17.7.4). Catalysed by 4-hydroxy-3-methylbut-2-en-1-yl diphosphate reductase: XfasM23_1519.
- trans,trans-Farnesyl diphosphate => di-trans,poly-cis-Undecaprenyl diphosphate. trans,trans-Farnesyl diphosphate + 8 Isopentenyl diphosphate <=> di-trans,poly-cis-Undecaprenyl diphosphate + 8 Diphosphate (R06447, EC 2.5.1.31). Catalysed by undecaprenyl diphosphate synthase: XfasM23_0326.
- trans,trans-Farnesyl diphosphate => all-trans-Octaprenyl diphosphate. trans,trans-Farnesyl diphosphate + 5 Isopentenyl diphosphate <=> all-trans-Octaprenyl diphosphate + 5 Diphosphate (R09248, EC 2.5.1.90). Catalysed by octaprenyl-diphosphate synthase: XfasM23_0657.

[Compounds on the reference map, across all species]
Pyruvate; Acetyl-CoA; D-Glyceraldehyde 3-phosphate; Isopentenyl diphosphate; Dimethylallyl diphosphate; Acetoacetyl-CoA; Geranyl diphosphate; Geranylgeranyl diphosphate; (S)-3-Hydroxy-3-methylglutaryl-CoA; (R)-Mevalonate; trans,trans-Farnesyl diphosphate; (R)-5-Phosphomevalonate; (2E,6E)-Farnesol; (R)-5-Diphosphomevalonate; all-trans-Hexaprenyl diphosphate; cis-1,4-Polyisoprene; 2-trans,6-trans-Farnesal; all-trans-Nonaprenyl diphosphate; all-trans-Octaprenyl diphosphate; all-trans-Heptaprenyl diphosphate; all-trans-Pentaprenyl diphosphate; Protein C-terminal S-farnesyl-L-cysteine; di-trans,poly-cis-Undecaprenyl diphosphate; Protein C-terminal S-farnesyl-L-cysteine methyl ester; Phytyl diphosphate; ditrans,polycis-Polyprenyl diphosphate; Polyprenol; 2-C-Methyl-D-erythritol 4-phosphate; 4-(Cytidine 5'-diphospho)-2-C-methyl-D-erythritol; 2-Phospho-4-(cytidine 5'-diphospho)-2-C-methyl-D-erythritol; 1-Deoxy-D-xylulose 5-phosphate; 2-C-Methyl-D-erythritol 2,4-cyclodiphosphate; 1-Hydroxy-2-methyl-2-butenyl 4-diphosphate; Isoprene; 2-cis,6-trans-Farnesyl diphosphate; all-trans-Decaprenyl diphosphate; trans,octacis-Decaprenyl diphosphate; Farnesylcysteine; 2-cis,6-cis-Farnesyl diphosphate; tritrans,heptacis-Undecaprenyl diphosphate; trans,polycis-Polyprenyl diphosphate; S-Farnesyl protein; trans,trans-Farnesyl phosphate; Isopentenyl phosphate; (R)-Mevalonate 3-phosphate; (R)-Mevalonate 3,5-bisphosphate; trans-Anhydromevalonate 5-phosphate

[Related pathways]
- Glycolysis / Gluconeogenesis; Ubiquinone and other terpenoid-quinone biosynthesis; Cysteine and methionine metabolism
